One subsystem of KBase model GCF_000021885.1, a genome-scale metabolic model of Glaesserella parasuis SH0165: 18 reactions and 13 genes.
The model file names no subsystems; reactions are grouped by the subsystem or pathway that their identifiers have in BiGG, VMH, KEGG or MetaCyc, so a group may be only a fragment of its pathway.

- H2O + Phosphoenolpyruvate + D-Arabinose5-phosphate -> Phosphate + 3-Deoxy-D-manno-octulosonate8-phosphate in the cytosol. phosphoenolpyruvate:D-arabinose-5-phosphate C-(1-carboxyvinyl)transferase (phosphate-hydrolysing, 2-carboxy-2-oxoethyl-forming) (EC 2.5.1.55, 4.1.2.16), encoded by HAPS_RS03835.
- H2O + 3-Deoxy-D-manno-octulosonate8-phosphate -> Phosphate + KDO in the cytosol. 3-Deoxy-D-manno-octulosonate-8-phosphate 8-phosphohydrolase (EC 3.1.3.45), encoded by HAPS_RS10690.
- CTP + KDO -> PPi + H+ + CMP-KDO in the cytosol. CTP:3-deoxy-D-manno-octulosonate cytidylyltransferase (EC 2.7.7.38), encoded by HAPS_RS04725.
- CMP-KDO + Lipid IV(A) -> CMP + H+ + KDO-lipid IV(A) in the cytosol. CMP-3-deoxy-D-manno-oct-2-ulosonate:lipid IVA 3-deoxy-D-manno-oct-2-ulosonate transferase (EC 2.4.99.12), no gene assigned.
- CMP-KDO + KDO-lipid IV(A) -> CMP + H+ + kdo2-lipid iva in the cytosol. CMP-3-deoxy-D-manno-oct-2-ulosonate:(KDO)-lipid IVA 3-deoxy-D-manno-oct-2-ulosonate transferase (EC 2.4.99.13), no gene assigned.
- kdo2-lipid iva + Dodecanoyl-ACP -> Lauroyl-KDO2-lipid IV(A) + ACP in the cytosol. Endotoxin Synthesis (lauroyl transferase) (EC 2.3.1.-, 2.3.1.241), encoded by HAPS_RS10820 and HAPS_RS08095.
- Lauroyl-KDO2-lipid IV(A) + Myristoyl-ACP -> kdo2-lipid a + ACP in the cytosol. Endotoxin Synthesis (myristoyl transferase) (EC 2.3.1.-), no gene assigned.
- UDP-N-acetylglucosamine + H+ + HMA -> UDP-3-O-(beta-hydroxymyristoyl)-N-acetylglucosamine + ACP in the cytosol. (R)-3-Hydroxytetradecanoly-[acyl-carrier-protein]:UDP-N-acetyl-glucosamine 3-O-(3-hydroxytetradecanoyl)transferase (EC 2.3.1.129), encoded by HAPS_RS06175.
- H2O + UDP-3-O-(beta-hydroxymyristoyl)-N-acetylglucosamine <-> Acetate + UDP-3-O-(beta-hydroxymyristoyl)-D-glucosamine in the cytosol. UDP-3-O-[(3R)-3-hydroxymyristoyl]-N-acetylglucosamine amidohydrolase (EC 3.5.1.108), encoded by HAPS_RS00625.
- UDP-3-O-(beta-hydroxymyristoyl)-D-glucosamine + HMA -> UDP-2,3-bis(3-hydroxytetradecanoyl)glucosamine + ACP in the cytosol. (3R)-3-hydroxymyristoyl-[acyl-carrier protein]:UDP-3-O-[(3R)-3-hydroxymyristoyl]-alpha-D-glucosamine N-acetyltransferase (EC 2.3.1.191), encoded by HAPS_RS06165.
- UDP-2,3-bis(3-hydroxytetradecanoyl)glucosamine + Lipid X <-> UDP + Lipid A disaccharide in the cytosol. UDP-2,3-bis(3-hydroxytetradecanoyl)glucosamine:2,3-bis-(3-hydroxytetradecanoyl)-alpha-D-glucosaminyl-1-phosphate 2,3-bis(3-hydroxytetradecanoyl)-glucosaminyltransferase (EC 2.4.1.182), encoded by HAPS_RS04690.
- ATP + Lipid A disaccharide <-> ADP + H+ + Lipid IV(A) in the cytosol. ATP:2,3,2',3'-tetrakis(3-hydroxytetradecanoyl)-D-glucosaminyl-beta-D-1,6-glucosaminyl-alpha-phosphate 4-O'-phosphotransferase (EC 2.7.1.130), encoded by HAPS_RS05110.
- H2O + UDP-2,3-bis(3-hydroxytetradecanoyl)glucosamine -> 2 H+ + UMP + Lipid X in the cytosol. UDP-2,3-bis[(3R)-3-hydroxymyristoyl]-alpha-D-glucosamine 2,3-bis[(3R)-3-hydroxymyristoyl]-beta-D-glucosaminyl 1-phosphate phosphohydrolase (EC 3.6.1.54), encoded by HAPS_RS05010.
- Sedoheptulose7-phosphate -> D-Glycero-D-manno-heptose7-phosphate in the cytosol. D-glycero-beta-D-manno-heptose-7-phosphate aldose-ketose-isomerase (EC 5.3.1.28), no gene assigned.
- ATP + D-Glycero-D-manno-heptose7-phosphate -> ADP + H+ + D-Glycero-D-manno-heptose1-7-bisphosphate in the cytosol. ATP:D-glycero-beta-D-manno-heptose 7-phosphate 1-phosphotransferase (EC 2.7.1.167), no gene assigned.
- H2O + D-Glycero-D-manno-heptose1-7-bisphosphate -> Phosphate + D-Glycero-D-manno-heptose1-phosphate in the cytosol. D-glycero-beta-D-manno-heptose 1,7-bisphosphate 7-phosphohydrolase (EC 3.1.3.82), encoded by HAPS_RS01790.
- ATP + D-Glycero-D-manno-heptose1-phosphate -> PPi + ADP-D-glycero-D-manno-heptose in the cytosol. ATP:D-glycero-beta-D-manno-heptose 1-phosphate adenylyltransferase (EC 2.7.7.70), no gene assigned.
- ADP-D-glycero-D-manno-heptose <-> ADP-L-glycero-D-manno-heptose in the cytosol. ADP-D-glycero-D-manno-heptose 6-epimerase (EC 5.1.3.20), encoded by HAPS_RS07650.

Subsystem: Lipopolysaccharide biosynthesis